Pentose and glucuronate interconversions in Neisseria lactamica (strain 020-06)
Subsystem of Path2Models BMID000000141558, a genome-scale metabolic model of Neisseria lactamica (strain 020-06). It holds 2 reactions and 4 genes.
The model assigns no subsystems; reactions are grouped by the KEGG pathway of their KEGG reaction, so a group may be only a fragment of its pathway. Arrows are two-way because the pipeline did not curate directions.

- D-xylulose 5-phosphate(2-) ⇌ D-ribulose 5-phosphate(2-) in the intracellular. D-Ribulose-5-phosphate 3-epimerase (EC 5.1.3.1), encoded by NLA_10500 or MetaCyc_GJ91_1081_MONOMER.
- H(+) + diphosphate(3-) + UDP-D-glucose(2-) ⇌ H(+) + UTP (3-) + alpha-D-glucose 1-phosphate(2-) in the intracellular. UTP:alpha-D-glucose-1-phosphate uridylyltransferase (EC 2.7.7.9), encoded by NLA_15940 or MetaCyc_GJ91_1620_MONOMER.

Genes: NLA_10500, MetaCyc_GJ91_1081_MONOMER, NLA_15940, MetaCyc_GJ91_1620_MONOMER